PHAs Metabolism in an organism or community that the file does not name
Subsystem of AP022324 (sDiegoMart/coralme), a genome-scale metabolic model of an organism or community that the file does not name. It holds 28 reactions and 2 genes.
The model file names no subsystems; reactions are grouped by the subsystem or pathway that their identifiers have in BiGG, VMH, KEGG or MetaCyc, so a group may be only a fragment of its pathway.

- Coenzyme A + (R)-3-Hydroxydecanoyl-[acyl-carrier protein] <=> Acyl carrier protein + (R)-Hydroxydecanoyl-CoA in the cytosol. 3 Hydroxyacyl ACPCoA Transacylase (EC 2.4.1.-), encoded by G_PA14_54830 [PPTS312_45000]. MetaNetX MNXR94869.
- Coenzyme A + (R)-3-Hydroxydodecanoyl-[acyl-carrier protein] <=> Acyl carrier protein + (R)-3-Hydroxydodecanoyl-CoA in the cytosol. 3 Hydroxyacyl ACPCoA Transacylase (EC 2.4.1.-), encoded by G_PA14_54830 [PPTS312_45000]. MetaNetX MNXR94870.
- Coenzyme A + (R)-3-Hydroxytetradecanoyl-[acyl-carrier protein] <=> Acyl carrier protein + (R)-3-hydroxytetradecanoyl-coa in the cytosol. 3 Hydroxyacyl ACPCoA Transacylase (EC 2.4.1.-), encoded by G_PA14_54830 [PPTS312_45000]. MetaNetX MNXR94872.
- Coenzyme A + (R)-3-Hydroxyhexanoyl-[acyl-carrier protein] <=> Acyl carrier protein + (R)-Hydroxyhexanoyl-CoA in the cytosol. 3 Hydroxyacyl ACPCoA Transacylase (EC 2.4.1.-), encoded by G_PA14_54830 [PPTS312_45000]. MetaNetX MNXR94874.
- Coenzyme A + (R)-3-Hydroxyoctanoyl-[acyl-carrier protein] <=> Acyl carrier protein + (R)-Hydroxyoctanoyl-CoA in the cytosol. 3 Hydroxyacyl ACPCoA Transacylase (EC 2.4.1.-), encoded by G_PA14_54830 [PPTS312_45000]. MetaNetX MNXR94875.
- Coenzyme A + (R)-3-hydroxy-cis-myristol-7-eoyl-[acyl-carrier protein] <=> Acyl carrier protein + (R)-3-hydroxy-cis-myristol-7-eoyl-CoA in the cytosol. 3 Hydroxyacyl ACPCoA Transacylase (EC 2.4.1.-), encoded by G_PA14_54830 [PPTS312_45000]. MetaNetX MNXR94873.
- Coenzyme A + (R)-3-hydroxy-cis-dodec-5-enoyl-[acyl-carrier protein] <=> Acyl carrier protein + (R)-Hydroxydodecanoyl-5-en-CoA in the cytosol. 3 Hydroxyacyl ACPCoA Transacylase (EC 2.4.1.-), encoded by G_PA14_54830 [PPTS312_45000]. MetaNetX MNXR94871.
- H+ + Nicotinamide adenine dinucleotide phosphate - reduced + 3 oxo 5Z dodedecenyl CoA <=> Nicotinamide adenine dinucleotide phosphate + (R)-Hydroxydodecanoyl-5-en-CoA in the cytosol. R  Hydroxyacyl CoANADP oxidoreductase (EC 1.1.1.100), encoded by G_PA14_25660 [PPTS312_19400].
- H+ + Nicotinamide adenine dinucleotide phosphate - reduced + 3 oxo 7Z tetradecenyl CoA <=> Nicotinamide adenine dinucleotide phosphate + (R)-3-hydroxy-cis-myristol-7-eoyl-CoA in the cytosol. R  Hydroxyacyl CoANADP oxidoreductase (EC 1.1.1.100), encoded by G_PA14_25660 [PPTS312_19400].
- H+ + Nicotinamide adenine dinucleotide phosphate - reduced + 3-Oxooctanoyl-CoA <=> Nicotinamide adenine dinucleotide phosphate + (R)-Hydroxyoctanoyl-CoA in the cytosol. 3R  3 Hydroxyacyl CoANADP oxidoreductase (EC 1.1.1.36, 1.1.1.100), encoded by G_PA14_25660 [PPTS312_19400]. MetaNetX MNXR104024.
- H+ + Nicotinamide adenine dinucleotide phosphate - reduced + 3-Oxohexanoyl-CoA <=> Nicotinamide adenine dinucleotide phosphate + (R)-Hydroxyhexanoyl-CoA in the cytosol. 3R  3 Hydroxyacyl CoANADP oxidoreductase (EC 1.1.1.36, 1.1.1.100), encoded by G_PA14_25660 [PPTS312_19400]. MetaNetX MNXR104023.
- H+ + Nicotinamide adenine dinucleotide phosphate - reduced + 3-Oxotetradecanoyl-CoA <=> Nicotinamide adenine dinucleotide phosphate + (R)-3-hydroxytetradecanoyl-coa in the cytosol. 3R  3 Hydroxyacyl CoANADP oxidoreductase (EC 1.1.1.36, 1.1.1.100), encoded by G_PA14_25660 [PPTS312_19400]. MetaNetX MNXR104022.
- H+ + Nicotinamide adenine dinucleotide phosphate - reduced + 3-Oxododecanoyl-CoA <=> Nicotinamide adenine dinucleotide phosphate + (R)-3-Hydroxydodecanoyl-CoA in the cytosol. R  Hydroxyacyl CoANADP oxidoreductase (EC 1.1.1.100), encoded by G_PA14_25660 [PPTS312_19400]. Rhea 45848, 45849; MetaNetX MNXR104021.
- H+ + Nicotinamide adenine dinucleotide phosphate - reduced + 3-Oxodecanoyl-CoA <=> Nicotinamide adenine dinucleotide phosphate + (R)-Hydroxydecanoyl-CoA in the cytosol. 3R  3 Hydroxyacyl CoANADP oxidoreductase (EC 1.1.1.36, 1.1.1.100), encoded by G_PA14_25660 [PPTS312_19400]. MetaNetX MNXR104020.
- H+ + Nicotinamide adenine dinucleotide phosphate - reduced + 3 oxo 4Z decenoyl CoA <=> Nicotinamide adenine dinucleotide phosphate + 3 Hydroxy 4Z decenoyl CoA in the cytosol. 3R  3 Hydroxyacyl CoANADP oxidoreductase (EC 1.1.1.100), encoded by G_PA14_25660 [PPTS312_19400].
- H+ + Nicotinamide adenine dinucleotide phosphate - reduced + 3 oxo 5Z 8Z tetradec dienyl CoA <=> Nicotinamide adenine dinucleotide phosphate + 3 hydroxy 5Z 8Z tetradecedienyl CoA in the cytosol. R  Hydroxyacyl CoANADP oxidoreductase (EC 1.1.1.100), encoded by G_PA14_25660 [PPTS312_19400].
- H+ + Nicotinamide adenine dinucleotide phosphate - reduced + 3 Oxophenylheptanoyl CoA <=> Nicotinamide adenine dinucleotide phosphate + 3 Hydroxyphenylheptanoyl CoA in the cytosol. R  Hydroxyacyl CoANADP oxidoreductase (EC 1.1.1.100), encoded by G_PA14_25660 [PPTS312_19400].
- H+ + Nicotinamide adenine dinucleotide phosphate - reduced + 3 oxoheptanoyl CoA <=> Nicotinamide adenine dinucleotide phosphate + 3 Hydroxyheptanoyl CoA in the cytosol. 3R  3 Hydroxyacyl CoANADP oxidoreductase (EC 1.1.1.100), encoded by G_PA14_25660 [PPTS312_19400].
- H+ + Nicotinamide adenine dinucleotide phosphate - reduced + 3 Oxophenyloctanoyl CoA <=> Nicotinamide adenine dinucleotide phosphate + 3 Hydroxyphenyloctanoyl CoA in the cytosol. R  Hydroxyacyl CoANADP oxidoreductase (EC 1.1.1.100), encoded by G_PA14_25660 [PPTS312_19400].
- H+ + Nicotinamide adenine dinucleotide phosphate - reduced + 3 Oxophenylnonanoyl CoA <=> Nicotinamide adenine dinucleotide phosphate + 3 Hydroxyphenylnonanoyl CoA in the cytosol. R  Hydroxyacyl CoANADP oxidoreductase (EC 1.1.1.100), encoded by G_PA14_25660 [PPTS312_19400].
- H+ + Nicotinamide adenine dinucleotide phosphate - reduced + 3 Oxophenylhexanoyl CoA <=> Nicotinamide adenine dinucleotide phosphate + 3 Hydroxyphenylhexanoyl CoA in the cytosol. R  Hydroxyacyl CoANADP oxidoreductase (EC 1.1.1.100), encoded by G_PA14_25660 [PPTS312_19400].
- H+ + Nicotinamide adenine dinucleotide phosphate - reduced + 3 oxo 6Z dodedecenyl CoA <=> Nicotinamide adenine dinucleotide phosphate + 3 hydroxy 6Z dodedecenyl CoA in the cytosol. R  Hydroxyacyl CoANADP oxidoreductase (EC 1.1.1.100), encoded by G_PA14_25660 [PPTS312_19400].
- H+ + Nicotinamide adenine dinucleotide phosphate - reduced + 3 Oxononanoyl CoA <=> Nicotinamide adenine dinucleotide phosphate + 3 Hydroxynonanoyl CoA in the cytosol. 3R  3 Hydroxyacyl CoANADP oxidoreductase (EC 1.1.1.100), encoded by G_PA14_25660 [PPTS312_19400].
- H+ + Nicotinamide adenine dinucleotide phosphate - reduced + 3 Oxo 6 acetylthiohexanoyl CoA <=> Nicotinamide adenine dinucleotide phosphate + 3 Hydroxy 6 acetylthiohexanoyl CoA in the cytosol. R  Hydroxyacyl CoANADP oxidoreductase (EC 1.1.1.100), encoded by G_PA14_25660 [PPTS312_19400].
- H+ + Nicotinamide adenine dinucleotide phosphate - reduced + 3 oxo 5Z tetradecenyl CoA <=> Nicotinamide adenine dinucleotide phosphate + 3 hydroxy 5Z tetradecenyl CoA in the cytosol. R  Hydroxyacyl CoANADP oxidoreductase (EC 1.1.1.100), encoded by G_PA14_25660 [PPTS312_19400].
- H+ + Nicotinamide adenine dinucleotide phosphate - reduced + 3 Oxophenylbutanoyl CoA <=> Nicotinamide adenine dinucleotide phosphate + 3 Hydroxyphenylbutanoyl CoA in the cytosol. R  Hydroxyacyl CoANADP oxidoreductase (EC 1.1.1.100), encoded by G_PA14_25660 [PPTS312_19400].
- H+ + Nicotinamide adenine dinucleotide phosphate - reduced + 3 Oxophenylpentanoyl CoA <=> Nicotinamide adenine dinucleotide phosphate + 3 Hydroxyphenylpentanoyl CoA in the cytosol. R  Hydroxyacyl CoANADP oxidoreductase (EC 1.1.1.100), encoded by G_PA14_25660 [PPTS312_19400].
- H+ + Nicotinamide adenine dinucleotide phosphate - reduced + 3 Oxophenyldecanoyl CoA <=> Nicotinamide adenine dinucleotide phosphate + 3 Hydroxyphenyldecanoyl CoA in the cytosol. R  Hydroxyacyl CoANADP oxidoreductase (EC 1.1.1.100), encoded by G_PA14_25660 [PPTS312_19400].